Lactobacillus curieae CCTCC M 2011381 (Tjmoutinho/Lactobacillus): Pentose phosphate pathway
Organism: Lentilactobacillus curieae
15 reactions and 21 genes.
The model file names no subsystems; reactions are grouped by the subsystem or pathway that their identifiers have in BiGG, VMH, KEGG or MetaCyc, so a group may be only a fragment of its pathway.

1. ATP:D-ribose 5-phosphotransferase, EC 2.7.1.15
   ATP + D-Ribose ⇌ ADP + H+ + ribose-5-phosphate  (cytosol)
   Genes: 1138822_._4_._peg_._1875 or 1138822_._4_._peg_._421

2. ATP:D-ribose-5-phosphate diphosphotransferase, EC 2.7.6.1
   ATP + ribose-5-phosphate ⇌ AMP + H+ + PRPP  (cytosol)
   Genes: 1138822_._4_._peg_._1878 or 1138822_._4_._peg_._1964

3. D-Ribose 1,5-phosphomutase, EC 5.4.2.2, 5.4.2.7
   Ribose 1-phosphate ⇌ ribose-5-phosphate  (cytosol)
   Genes: (1138822_._4_._peg_._130 or 1138822_._4_._peg_._1769) or 1138822_._4_._peg_._1181

4. ATP:2-dehydro-3-deoxy-D-gluconate 6-phosphotransferase, EC 2.7.1.178, 2.7.1.45
   ATP + 2-keto-3-deoxygluconate ⇌ ADP + H+ + 2-Keto-3-deoxy-6-phosphogluconate  (cytosol)
   Genes: 1138822_._4_._peg_._1433 or 1138822_._4_._peg_._223

5. 2-dehydro-3-deoxy-D-gluconate-6-phosphate D-glyceraldehyde-3-phosphate-lyase, EC 4.1.2.-, 4.1.2.14
   2-Keto-3-deoxy-6-phosphogluconate ⇌ Pyruvate + Glyceraldehyde3-phosphate  (cytosol)
   Genes: (1138822_._4_._peg_._333 or 1138822_._4_._peg_._379) and (1138822_._4_._peg_._333 or 1138822_._4_._peg_._379)

6. 2-deoxy-D-ribose-5-phosphate acetaldehyde-lyase (D-glyceraldehyde-3-phosphate-forming), EC 4.1.2.4
   deoxyribose-5-phosphate ⇌ Acetaldehyde + Glyceraldehyde3-phosphate  (cytosol)
   Genes: 1138822_._4_._peg_._1768

7. ATP:(R)-glycerate 2-phosphotransferase, EC 2.7.1.-, 2.7.1.165, 2.7.1.31
   ATP + Glycerate ⇌ ADP + H+ + 2-Phospho-D-glycerate  (cytosol)
   Genes: 1138822_._4_._peg_._691

8. 2-Deoxy-D-ribose 1-phosphate 1,5-phosphomutase, EC 5.4.2.7
   deoxyribose-1-phosphate ⇌ deoxyribose-5-phosphate  (cytosol)
   Genes: 1138822_._4_._peg_._130 or 1138822_._4_._peg_._1769

9. Deoxyribokinase, EC 2.7.1.15
   ADP + H+ + deoxyribose-5-phosphate ⇌ ATP + Thyminose  (cytosol)
   Genes: 1138822_._4_._peg_._1875 or 1138822_._4_._peg_._421

10. ATP:D-Gluconate 6-phosphotransferase, EC 2.7.1.12
   ATP + GLCN ⇌ ADP + H+ + 6-Phospho-D-gluconate  (cytosol)
   Genes: 1138822_._4_._peg_._1791 or 1138822_._4_._peg_._1791

11. 6-Phospho-D-gluconate:NADP+ 2-oxidoreductase (decarboxylating), EC 1.1.1.351, 1.1.1.44
   NADP + 6-Phospho-D-gluconate → NADPH + CO2 + D-Ribulose5-phosphate  (cytosol)
   Genes: 1138822_._4_._peg_._1355 or 1138822_._4_._peg_._1396

12. D-Ribulose-5-phosphate 3-epimerase, EC 5.1.3.1
   D-Ribulose5-phosphate ⇌ D-Xylulose5-phosphate  (cytosol)
   Genes: 1138822_._4_._peg_._1061

13. D-Xylulose 5-phosphate D-glyceraldehyde-3-phosphate-lyase (adding phosphate; acetyl-phosphate-forming), EC 4.1.2.22, 4.1.2.9
   Phosphate + D-Xylulose5-phosphate → H2O + Glyceraldehyde3-phosphate + Acetylphosphate  (cytosol)
   Genes: 1138822_._4_._peg_._103 or 1138822_._4_._peg_._1379

14. beta-D-Glucose-6-phosphate:NADP+ 1-oxoreductase, EC 1.1.1.49
   NADP + beta-D-Glucose 6-phosphate ⇌ NADPH + H+ + 6-phospho-D-glucono-1-5-lactone  (cytosol)
   Genes: 1138822_._4_._peg_._1356

15. 6-Phospho-D-glucono-1,5-lactone lactonohydrolase, EC 3.1.1.31
   H2O + 6-phospho-D-glucono-1-5-lactone → H+ + 6-Phospho-D-gluconate  (cytosol)
   Genes: 1138822_._4_._peg_._1470

Genes: 1138822_._4_._peg_._333, 1138822_._4_._peg_._379, 1138822_._4_._peg_._1875, 1138822_._4_._peg_._421, 1138822_._4_._peg_._1433, 1138822_._4_._peg_._223, 1138822_._4_._peg_._1061, 1138822_._4_._peg_._691, 1138822_._4_._peg_._1470, 1138822_._4_._peg_._130, 1138822_._4_._peg_._1769, 1138822_._4_._peg_._1768, 1138822_._4_._peg_._1878, 1138822_._4_._peg_._1964, 1138822_._4_._peg_._1355, 1138822_._4_._peg_._1396, 1138822_._4_._peg_._103, 1138822_._4_._peg_._1379, 1138822_._4_._peg_._1791, 1138822_._4_._peg_._1356, 1138822_._4_._peg_._1181